Cardiolipin Biosynthesis CL(18:0/18:1(11Z)/20:4(5Z,8Z,11Z,14Z)/20:5(5Z,8Z,11Z,14Z,17Z)) (SMP0084572, PW085590)

Organism: Caenorhabditis elegans
Category: Metabolic

Reactions
1. NADH + Dihydroxyacetone phosphate + Hydrogen Ion => NAD + Glycerol 3-phosphate; catalyst: Glycerol-3-phosphate dehydrogenase [NAD(+)], cytoplasmic (gpdh-2)
2. Stearoyl-CoA + Glycerol 3-phosphate => Coenzyme A + LPA(18:0/0:0); catalyst: Probable glycerol-3-phosphate acyltransferase, mitochondrial (acl-6)
3. LPA(18:0/0:0) + cis-Vaccenoyl-CoA => Coenzyme A + PA(18:0/18:1(11Z)); catalyst: Putative 1-acyl-sn-glycerol-3-phosphate acyltransferase acl-1 (acl-1)
4. Transport: PA(18:0/18:1(11Z)) [Mitochondrial Outer Membrane] => PA(18:0/18:1(11Z)) [Mitochondrial Inner Membrane]
5. Cytidine triphosphate + PA(18:0/18:1(11Z)) => CDP-DG(18:0/18:1(11Z)) + Pyrophosphate; catalyst: Phosphatidate cytidylyltransferase (cdgs-1); EC 2.7.7.41
6. CDP-DG(18:0/18:1(11Z)) + Glycerol 3-phosphate => Cytidine monophosphate + PGP(18:0/18:1(11Z)); catalyst: CDP-diacylglycerol--glycerol-3-phosphate 3-phosphatidyltransferase (pgs-1); EC 2.7.8.5
7. Water + PGP(18:0/18:1(11Z)) => PG(18:0/18:1(11Z)) + Phosphate; catalyst: Uncharacterized protein (F13D11.3)
8. PG(18:0/18:1(11Z)) + CDP-DG(20:4(5Z,8Z,11Z,14Z)/20:5(5Z,8Z,11Z,14Z,17Z)) => Cytidine monophosphate + CL(18:0/18:1(11Z)/20:4(5Z,8Z,11Z,14Z)/20:5(5Z,8Z,11Z,14Z,17Z)); catalyst: Probable cardiolipin synthase (CMP-forming) (crls-1)

Linked pathways
Glycolysis via Dihydroxyacetone phosphate

Proteins
Probable glycerol-3-phosphate dehydrogenase 2 (gpdh-2, P34517); Probable cardiolipin synthase (CMP-forming) (crls-1, O01916); Uncharacterized protein (F13D11.3, Q19388); CDP-diacylglycerol--glycerol-3-phosphate 3-phosphatidyltransferase (pgs-1, Q9BL79); Phosphatidate cytidylyltransferase (cdgs-1, P53439); Putative 1-acyl-sn-glycerol-3-phosphate acyltransferase acl-1 (acl-1, Q93841); Probable glycerol-3-phosphate acyltransferase, mitochondrial (acl-6, Q22949)

Metabolites
CDP-DG(18:0/18:1(11Z)); CDP-DG(20:4(5Z,8Z,11Z,14Z)/20:5(5Z,8Z,11Z,14Z,17Z)); CL(18:0/18:1(11Z)/20:4(5Z,8Z,11Z,14Z)/20:5(5Z,8Z,11Z,14Z,17Z)); Coenzyme A; Cytidine monophosphate; Cytidine triphosphate; Dihydroxyacetone phosphate; Glycerol 3-phosphate; Hydrogen Ion; LPA(18:0/0:0); NAD; NADH; PA(18:0/18:1(11Z)); PG(18:0/18:1(11Z)); PGP(18:0/18:1(11Z)); Phosphate; Pyrophosphate; Stearoyl-CoA; Water; cis-Vaccenoyl-CoA

Description
Cardiolipin (CL) is an important component of the inner mitochondrial membrane where it constitutes about 20% of the total lipid composition. It is essential for the optimal function of numerous enzymes that are involved in mitochondrial energy metabolism (Wikipedia). Cardiolipin biosynthesis occurs mainly in the mitochondria, but there also exists an alternative synthesis route for CDP-diacylglycerol that takes place in the endoplasmic reticulum. This second route may supplement this pathway. All membrane-localized enzymes are coloured dark green in the image. First, dihydroxyacetone phosphate (or glycerone phosphate) from glycolysis is used by the cytosolic enzyme glycerol-3-phosphate dehydrogenase [NAD(+)] to synthesize sn-glycerol 3-phosphate. Second, the mitochondrial outer membrane enzyme glycerol-3-phosphate acyltransferase esterifies an acyl-group to the sn-1 position of sn-glycerol 3-phosphate to form 1-acyl-sn-glycerol 3-phosphate (lysophosphatidic acid or LPA). Third, the enzyme 1-acyl-sn-glycerol-3-phosphate acyltransferase converts LPA into phosphatidic acid (PA or 1,2-diacyl-sn-glycerol 3-phosphate) by esterifying an acyl-group to the sn-2 position of the glycerol backbone. PA is then transferred to the inner mitochondrial membrane to continue cardiolipin synthesis. Fourth, magnesium-dependent phosphatidate cytidylyltransferase catalyzes the conversion of PA into CDP-diacylglycerol. Fifth, CDP-diacylglycerol--glycerol-3-phosphate 3-phosphatidyltransferase synthesizes phosphatidylglycerophosphate (PGP). Sixth, phosphatidylglycerophosphatase and protein-tyrosine phosphatase dephosphorylates PGP to form phosphatidylglycerol (PG). Last, cardiolipin synthase catalyzes the synthesis of cardiolipin by transferring a phosphatidyl group from a second CDP-diacylglycerol to PG.